methylerythritol phosphate pathway I in an organism or community that the file does not name
Subsystem of filtered-Reactions.tbl (DriesClose/Validation-PaRMMoSaHN), a genome-scale metabolic model of an organism or community that the file does not name. It holds 11 reactions and 7 genes.

1. CTP: 2-C-Methyl-D-erythritol 4-phosphate cytidylyltransferase, EC 2.7.7.60
   CTP + 2-C-methyl-D-erythritol4-phosphate <-> PPi + 4--cytidine5-diphospho-2-C-methyl-D-erythritol  (cytosol)
   Genes: HFBJIN_01505

2. ATP:4-(Cytidine 5'-diphospho)-2-C-methyl-D-erythritol 2-phosphotransferase, EC 2.7.1.148
   ATP + 4--cytidine5-diphospho-2-C-methyl-D-erythritol -> H+ + ADP + 2-phospho-4--cytidine5-diphospho-2-C-methyl-D-erythritol  (cytosol)
   Genes: HFBJIN_02250

3. 2-Phospho-4-(cytidine 5'-diphospho)-2-C-methyl-D-erythritol CMP-lyase (cyclizing), EC 4.6.1.12
   2-phospho-4--cytidine5-diphospho-2-C-methyl-D-erythritol -> CMP + 2-C-methyl-D-erythritol2-4-cyclodiphosphate  (cytosol)
   Genes: HFBJIN_01505

4. 2C-methyl-D-erythritol 2,4 cyclodiphosphate dehydratase, EC 1.17.7.3
   H+ + NADH + 2-C-methyl-D-erythritol2-4-cyclodiphosphate -> H2O + NAD + 1-Hydroxy-2-methyl-2-butenyl 4-diphosphate  (cytosol)
   Genes: HFBJIN_06730

5. isopentenyl-diphosphate:NAD(P)+ oxidoreductase, EC 1.17.7.4, 1.17.1.2
   H+ + NADPH + 1-Hydroxy-2-methyl-2-butenyl 4-diphosphate -> H2O + NADP + Isopentenyldiphosphate  (cytosol)
   Genes: HFBJIN_13275 or HFBJIN_13280

6. dimethyallyl diphosphate:NADP+ oxidoreductase, EC 1.17.7.4, 1.17.1.2
   H+ + NADPH + 1-Hydroxy-2-methyl-2-butenyl 4-diphosphate -> H2O + NADP + DMAPP  (cytosol)
   Genes: HFBJIN_13275 or HFBJIN_13280

7. 1-hydroxy-2-methyl-2-(E)-butenyl 4-diphosphate reductase (dmpp), EC 1.17.7.4, 1.17.1.2
   H2O + NAD + DMAPP -> H+ + NADH + 1-Hydroxy-2-methyl-2-butenyl 4-diphosphate  (cytosol)
   Genes: HFBJIN_13275 or HFBJIN_13280

8. isopentenyl-diphosphate:NAD+ oxidoreductase, EC 1.17.7.4, 1.17.1.2
   H+ + NADH + 1-Hydroxy-2-methyl-2-butenyl 4-diphosphate -> H2O + NAD + Isopentenyldiphosphate  (cytosol)
   Genes: HFBJIN_13275 or HFBJIN_13280

9. (E)-4-hydroxy-3-methylbut-2-enyl-diphosphate synthase, EC 1.17.7.3
   2 H+ + 2-C-methyl-D-erythritol2-4-cyclodiphosphate + 2 Reducedferredoxin -> H2O + 1-Hydroxy-2-methyl-2-butenyl 4-diphosphate + 2 Oxidizedferredoxin  (cytosol)
   Genes: HFBJIN_06730

10. 1-Deoxy-D-xylulose-5-phosphate pyruvate-lyase (carboxylating), EC 2.2.1.7, 4.1.3.37
   H+ + Pyruvate + Glyceraldehyde3-phosphate -> CO2 + 1-deoxy-D-xylulose5-phosphate  (cytosol)
   Genes: HFBJIN_08795

11. 1-Deoxy-D-xylulose-5-phosphate isomeroreductase, EC 1.1.1.267
   NADP + 2-C-methyl-D-erythritol4-phosphate <-> H+ + NADPH + 1-deoxy-D-xylulose5-phosphate  (cytosol)
   Genes: HFBJIN_06720